# De Novo Triacylglycerol Biosynthesis TG(20:0/i-14:0/i-12:0) (PW161546)

Organism: Bos taurus
Category: Metabolic
Propagated by homology from PW035047

## Reactions among these elements
1. Dihydroxyacetone phosphate + NADH => Glycerol 3-phosphate + NAD; catalysed by Glycerol-3-phosphate dehydrogenase [NAD(+)], cytoplasmic (GPD1)
2. Eicosanoyl-CoA + Glycerol 3-phosphate => Coenzyme A + LysoPA(20:0/0:0); catalysed by Glycerol-3-phosphate acyltransferase (GNPAT)
3. LysoPA(20:0/0:0) + Isotetradecanoyl-CoA => Coenzyme A + PA(20:0/i-14:0); catalysed by 1-Acyl-sn-glycerol-3-phosphate acyltransferase (AGPAT1)
4. PA(20:0/i-14:0) + Water => DG(20:0/i-14:0/0:0) + Phosphate; catalysed by Phosphatidate phosphatase
5. DG(20:0/i-14:0/0:0) + Isododecanoyl-CoA => TG(20:0/i-14:0/i-12:0) + Coenzyme A; catalysed by Diacylglycerol O-acyltransferase

## Proteins
Glycerol-3-phosphate dehydrogenase [NAD(+)], cytoplasmic (GPD1, Q5EA88)

## Metabolites
Coenzyme A; DG(20:0/i-14:0/0:0); Dihydroxyacetone phosphate; Eicosanoyl-CoA; Glycerol 3-phosphate; Hydrogen Ion; Isododecanoyl-CoA; Isotetradecanoyl-CoA; LysoPA(20:0/0:0); NAD; NADH; PA(20:0/i-14:0); Phosphate; TG(20:0/i-14:0/i-12:0); Water

## Summary
A triglyceride (TG, triacylglycerol, TAG, or triacylglyceride) is an ester derived from glycerol and three fatty acids. Triglycerides are the main constituents of body fat in humans and other animals, as well as vegetable fat. They are also present in the blood to enable the bidirectional transference of adipose fat and blood glucose from the liver, and are a major component of human skin oils. (Wikipedia) De novo biosynthesis of triglycerides is also known as the phosphatidic acid pathway, and it is mainly associated with the liver and adipose tissue. All membrane-localized enzymes are coloured dark green in the image. First, dihydroxyacetone phosphate (or glycerone phosphate) from glycolysis is used by the cytosolic enzyme glycerol-3-phosphate dehydrogenase [NAD(+)] to synthesize sn-glycerol 3-phosphate. Second, the mitochondrial outer membrane enzyme glycerol-3-phosphate acyltransferase esterifies an acyl-group to the sn-1 position of sn-glycerol 3-phosphate to form 1-acyl-sn-glycerol 3-phosphate (lysophosphatidic acid or LPA). The next three steps are localized to the endoplasmic reticulum membrane. The enzyme 1-acyl-sn-glycerol-3-phosphate acyltransferase converts LPA into phosphatidic acid (1,2-diacyl-sn-glycerol 3-phosphate) by esterifying an acyl-group to the sn-2 position of the glycerol backbone. Next, magnesium-dependent phosphatidate phosphatase catalyzes the conversion of phosphatidic acid into diacylglycerol. Last, the enzyme diacylglycerol O-acyltransferase synthesizes triacylglycerol from diacylglycerol and a fatty acyl-CoA.